AGORA2 Yersinia enterocolitica subsp palearctica YO527: N-glycan degradation
Organism: Yersinia enterocolitica subsp palearctica YO527
7 reactions and 10 genes.

- CMP-N-acetyl-beta-neuraminate(2-) + alpha-N-acetylneuraminosyl-(2->3)-beta-D-galactosyl-(1->4)-beta-D-glucosylceramide(1-) <-> CMP + GD3 + H+ in the cytosol. CMP-N-acetylneuraminate:alpha-N-acetylneuraminyl-2,3-beta-D-galactoside alpha-2,8-N-acetylneuraminyltransferase, encoded by WP_020283461.1 or YEPO527_RS00545.
- alpha-N-Acetylneuraminyl-2,3-beta-D-galactosyl-R + CMP-N-acetyl-beta-neuraminate(2-) <-> alpha-N-Acetylneuraminyl-2,8-alpha-N-acetylneuraminyl-2,3-beta-D- galactosyl-R + CMP + H+ in the cytosol. CMP-N-acetylneuraminate:alpha-N-acetylneuraminyl-2,3-beta-D-galactoside alpha-2,8-N-acetylneuraminyltransferase, encoded by WP_020283461.1 or YEPO527_RS00545.
- N-acetylneuraminate + GT1b <-> GQ1 + H2O in the cytosol. Acylneuraminyl hydrolase, encoded by WP_023160916.1 or YEPO527_RS16515 or YEPO527_RS08405 or YEPO527_RS09415.
- N-acetylneuraminate + D-galactosyl-N-acylsphingosine + H+ <-> N-Acetylneuraminyl-Galactosylceramide + H2O in the cytosol. Acylneuraminyl hydrolase, encoded by YEPO527_RS16515 or WP_023160916.1 or YEPO527_RS09415 or YEPO527_RS08405.
- Dolichyl phosphate D-mannose, human liver homolog + 10 H2O <-> dolichyl phosphate(2-) + 10 H+ + 10 D-Mannose in the cytosol. Dolichyl-beta-D-mannosyl-phosphate dolichylphosphohydrolase, encoded by WP_005157365.1.
- ganglioside GM1 + H2O <-> N-Acetyl-D-galactosaminyl-1,4-beta-N-acetylneuraminyl-2,3-alpha-D- galactosyl-1,4-beta-D-glucosylceramide + D-Galactose in the cytosol. D-Galactosyl-N-acetyl-D-galactosaminyl-(N-acetylneuraminyl)-D- galactosyl-D-glucosylceramide galactohydrolase, encoded by YEPO527_RS03310.
- D-Galactosyl-1,4-beta-D-glucosyl-R + UDP-D-galactose(2-) <-> D-Galactosyl-1,3-beta-D-galactosyl-1,4-beta-D-glucosyl-R + H+ + UDP in the cytosol. UDP-alpha-D-galactose:D-galactosyl-(1->4)-beta-D-glucosyl-R 3-beta-galactosyltransferase, encoded by YEPO527_RS07165 or WP_005164033.1.

Genes: WP_020283461.1, YEPO527_RS00545, WP_023160916.1, YEPO527_RS16515, YEPO527_RS08405, YEPO527_RS09415, WP_005157365.1, YEPO527_RS03310, YEPO527_RS07165, WP_005164033.1